Pseudomonas_fluorescens_SBW25_SEED_model (auz107/DS_Lab): Glycolysis / Gluconeogenesis
Organism: Pseudomonas fluorescens
18 reactions and 34 genes.
The model file names no subsystems; reactions are grouped by the subsystem or pathway that their identifiers have in BiGG, VMH, KEGG or MetaCyc, so a group may be only a fragment of its pathway.

- 2-Phospho-D-glycerate <-> Phosphoenolpyruvate + H2O in the cytosol. 2-Phospho-D-glycerate hydro-lyase (EC 4.2.1.11), encoded by kb|g.392.peg.1987 or kb|g.392.peg.516.
- Pyruvate + ATP <-> Phosphoenolpyruvate + ADP in the cytosol. ATP:pyruvate O2-phosphotransferase (EC 2.7.1.40), encoded by kb|g.392.peg.4975 or kb|g.392.peg.1561.
- Glucose-1-phosphate <-> D-glucose-6-phosphate in the cytosol. alpha-D-Glucose 1-phosphate 1,6-phosphomutase (EC 5.4.2.2), encoded by kb|g.392.peg.2701 or kb|g.392.peg.5702.
- D-glucose-6-phosphate <-> beta-D-Glucose 6-phosphate in the cytosol. alpha-D-Glucose 6-phosphate ketol-isomerase (EC 5.1.3.15), encoded by kb|g.392.peg.4918.
- beta-D-Glucose 6-phosphate <-> D-fructose-6-phosphate in the cytosol. beta-D-Glucose 6-phosphate ketol-isomerase (EC 5.3.1.9), encoded by kb|g.392.peg.4918.
- beta-D-Glucose + ATP <-> ADP + beta-D-Glucose 6-phosphate in the cytosol. ATP:D-glucose 6-phosphotransferase (EC 2.7.1.1), encoded by kb|g.392.peg.4226.
- NAD + L-Lactate <-> Pyruvate + NADH + H+ in the cytosol. (S)-Lactate:NAD+ oxidoreductase (EC 1.1.1.27), encoded by kb|g.392.peg.3945 or kb|g.392.peg.3392.
- Pyruvate + H+ + TPP -> 2-Hydroxyethyl-ThPP + CO2 in the cytosol. pyruvate:thiamin diphosphate acetaldehydetransferase (EC 2.2.1.6), encoded by (kb|g.392.peg.4430 and kb|g.392.peg.4204) or kb|g.392.peg.3122 or kb|g.392.peg.5923 or kb|g.392.peg.2983 or (kb|g.392.peg.3286 and unknown gene).
- Lipoamide + 2-Hydroxyethyl-ThPP <-> TPP + S-Acetyldihydrolipoamide in the cytosol. 2-(alpha-Hydroxyethyl)thiamine diphosphate:lipoamide (EC 1.2.4.1), encoded by kb|g.392.peg.3122 or kb|g.392.peg.5923 or kb|g.392.peg.2983 or (kb|g.392.peg.3286 and unknown gene).
- Acetyl-CoA + Dihydrolipoamide <-> CoA + S-Acetyldihydrolipoamide in the cytosol. acetyl-CoA:enzyme N6-(dihydrolipoyl)lysine S-acetyltransferase (EC 2.3.1.12), encoded by kb|g.392.peg.5018.
- NAD + Ethanol <-> Acetaldehyde + NADH + H+ in the cytosol. Ethanol:NAD+ oxidoreductase (EC 1.1.1.1), encoded by kb|g.392.peg.0 or kb|g.392.peg.1121 or kb|g.392.peg.5123 or kb|g.392.peg.4269 or kb|g.392.peg.3161.
- Acetaldehyde + NAD + H2O -> NADH + 2 H+ + Acetate in the cytosol. Acetaldehyde:NAD+ oxidoreductase (EC 1.2.1.3), encoded by kb|g.392.peg.5489 or kb|g.392.peg.3242 or kb|g.392.peg.840 or kb|g.392.peg.1565.
- CoA + ATP + H+ + Acetate <-> Acetyl-CoA + AMP + PPi in the cytosol. Acetate:CoA ligase (AMP-forming) (EC 6.2.1.1), encoded by kb|g.392.peg.4528 or kb|g.392.peg.1585 or kb|g.392.peg.4907.
- ATP + Oxaloacetate + H+ -> Phosphoenolpyruvate + ADP + CO2 in the cytosol. ATP:oxaloacetate carboxy-lyase (transphosphorylating) (EC 4.1.1.49), encoded by kb|g.392.peg.4959.
- 3-Phosphoglycerate + ATP + H+ <-> ADP + 1,3-Bisphospho-D-glycerate in the cytosol. ATP:3-phospho-D-glycerate 1-phosphotransferase (EC 2.7.2.3), encoded by kb|g.392.peg.5273.
- NADPH + 1,3-Bisphospho-D-glycerate -> Glyceraldehyde3-phosphate + NADP + Phosphate in the cytosol. D-Glyceraldehyde-3-phosphate:NADP+ oxidoreductase(phosphorylating) (EC 1.2.1.13), encoded by kb|g.392.peg.37.
- NAD + Glyceraldehyde3-phosphate + Phosphate <-> NADH + 1,3-Bisphospho-D-glycerate in the cytosol. D-Glyceraldehyde-3-phosphate:NAD+ oxidoreductase(phosphorylating) (EC 1.2.1.13), encoded by kb|g.392.peg.4022.
- Glyceraldehyde3-phosphate <-> Glycerone-phosphate in the cytosol. D-Glyceraldehyde-3-phosphate ketol-isomerase (EC 5.3.1.1), encoded by kb|g.392.peg.4508.